One subsystem of EMBL GEMs Streptomyces tsukubensis NRRL18488, a genome-scale metabolic model of Streptomyces tsukubensis NRRL18488: 83 reactions and 80 genes.
The model file names no subsystems; reactions are grouped by the subsystem or pathway that their identifiers have in BiGG, VMH, KEGG or MetaCyc, so a group may be only a fragment of its pathway.

reaction | equation | compartment | EC | gene rule | PMID
2  hydroxymethyl phenol transport inout via proton symport | H+ [extracellular space] + 2 Hydroxymethyl phenol [extracellular space] ⇌ H+ [cytosol] + 2 Hydroxymethyl phenol [cytosol] | several | - | - | -
2 Phosphoglycolate transport inout via proton symport | H+ [extracellular space] + 2-Phosphoglycolate [extracellular space] ⇌ 2-Phosphoglycolate [cytosol] + H+ [cytosol] | several | - | - | -
5 Methylthio D ribose transport inout via proton symport | 5-Methylthio-D-ribose [extracellular space] + H+ [extracellular space] ⇌ 5-Methylthio-D-ribose [cytosol] + H+ [cytosol] | several | - | - | -
ACYSBMNt | Acetyl-cystine-bimane [cytosol] ⇌ Acetyl-cystine-bimane [extracellular space] | several | - | - | -
Adenosine transport in via proton symport | Adenosine [extracellular space] + H+ [extracellular space] → Adenosine [cytosol] + H+ [cytosol] | several | - | B7R87_RS31315 | -
L-arabinose transport via proton symport | L-Arabinose [extracellular space] + H+ [extracellular space] ⇌ L-Arabinose [cytosol] + H+ [cytosol] | several | - | B7R87_RS15215 | -
Arbutin transport via PEPPyr PTS | Phosphoenolpyruvate [cytosol] + Arbutin [extracellular space] → Arbutin 6-phosphate [cytosol] + Pyruvate [cytosol] | several | - | - | -
L asparagine reversible transport via proton symport | L-Asparagine [extracellular space] + H+ [extracellular space] ⇌ L-Asparagine [cytosol] + H+ [cytosol] | several | - | B7R87_RS05055 | -
Beta Alanine transport in via proton symport | Beta-Alanine [extracellular space] + H+ [extracellular space] → Beta-Alanine [cytosol] + H+ [cytosol] | several | - | B7R87_RS09330 | -
BMNt | Bimane [cytosol] ⇌ Bimane [extracellular space] | several | - | - | -
Choline transport via ABC system | ATP [cytosol] + H2O [cytosol] + Choline [extracellular space] → ADP [cytosol] + Choline [cytosol] + H+ [cytosol] + Phosphate [cytosol] | several | - | B7R87_RS18735 and B7R87_RS01145 and B7R87_RS01140 and B7R87_RS18740 | -
Choline sulfate transport in via ABC system | ATP [cytosol] + H2O [cytosol] + Choline sulfate [extracellular space] → ADP [cytosol] + H+ [cytosol] + Phosphate [cytosol] + Choline sulfate [cytosol] | several | - | - | -
Citrate transport in via Ni complex | Citrate [extracellular space] + H+ [extracellular space] + Nickel [extracellular space] → Citrate [cytosol] + H+ [cytosol] + Nickel [cytosol] | several | - | - | -
Cobalt (Co+2) transport via diffusion (extracellular to cytoplasm) | Co2+ [cytosol] ⇌ Co2+ [extracellular space] | several | - | B7R87_RS16695 | -
Cytosine transport in via proton symport | Cytosine [extracellular space] + H+ [extracellular space] → Cytosine [cytosol] + H+ [cytosol] | several | - | B7R87_RS31315 | -
Diacetyl transport out via proton antiport | H+ [extracellular space] + Diacetyl [cytosol] → H+ [cytosol] + Diacetyl [extracellular space] | several | - | - | -
D-alanine transport via proton symport | D-Alanine [extracellular space] + H+ [extracellular space] ⇌ D-Alanine [cytosol] + H+ [cytosol] | several | - | B7R87_RS10365 | -
Dihydroxyacetone transport via facilitated diffusion | Dihydroxyacetone [extracellular space] ⇌ Dihydroxyacetone [cytosol] | several | - | - | -
D-serine transport via proton symport | H+ [extracellular space] + D-Serine [extracellular space] ⇌ H+ [cytosol] + D-Serine [cytosol] | several | - | B7R87_RS10365 | -
Ethanolamine transport inout via proton symport | Ethanolamine [extracellular space] + H+ [extracellular space] → Ethanolamine [cytosol] + H+ [cytosol] | several | - | eat | -
Iron (II) transport via ABC system | ATP [cytosol] + H2O [cytosol] + Fe2+ [extracellular space] → ADP [cytosol] + Fe2+ [cytosol] + H+ [cytosol] + Phosphate [cytosol] | several | - | obgE or (B7R87_RS28835 and WP_078902447.1) | -
Iron (III) transport via ABC system | ATP [cytosol] + H2O [cytosol] + Fe3+ [extracellular space] → ADP [cytosol] + Fe3+ [cytosol] + H+ [cytosol] + Phosphate [cytosol] | several | 3.6.3.30 | (B7R87_RS28835 and WP_078902447.1) or (B7R87_RS15060 and WP_040916198.1 and WP_078902345.1) | -
Ferric iron uptake, plasma membrane | Fe3+ [extracellular space] → Fe3+ [cytosol] | several | - | B7R87_RS07720 | -
D-fructose transport in via proton symport (periplasm) | D-Fructose [periplasm] + H+ [periplasm] → D-Fructose [cytosol] + H+ [cytosol] | several | - | B7R87_RS24715 | -
Fumarate reversible transport via symport | Fumarate [extracellular space] + H+ [extracellular space] ⇌ Fumarate [cytosol] + H+ [cytosol] | several | - | B7R87_RS23570 | -
D galactose transport in via proton symport | D-Galactose [extracellular space] + H+ [extracellular space] → D-Galactose [cytosol] + H+ [cytosol] | several | - | B7R87_RS15215 | -
D-galacturonate transport via proton symport, reversible | D-Galacturonate [extracellular space] + H+ [extracellular space] ⇌ D-Galacturonate [cytosol] + H+ [cytosol] | several | - | B7R87_RS25885 | -
D-glucose transport via ABC system | ATP [cytosol] + H2O [cytosol] + D-Glucose [extracellular space] → ADP [cytosol] + D-Glucose [cytosol] + H+ [cytosol] + Phosphate [cytosol] | several | 3.6.3.17 | B7R87_RS15060 and WP_078902342.1 and WP_078902409.1 | -
D gluconate transport via proton symport | H+ [extracellular space] + D Gluconate [extracellular space] → H+ [cytosol] + D Gluconate [cytosol] | several | - | WP_040914581.1 | -
D-gluconate transport via proton symport, reversible | D-Gluconate [extracellular space] + H+ [extracellular space] ⇌ D-Gluconate [cytosol] + H+ [cytosol] | several | - | WP_040914581.1 | -
D-glucose transport via PEP:Pyr PTS | Phosphoenolpyruvate [cytosol] + D-Glucose [extracellular space] → D-Glucose 6-phosphate [cytosol] + Pyruvate [cytosol] | several | - | B7R87_RS03615 | -
D-glucuronate transport via proton symport, reversible | D-Glucuronate [extracellular space] + H+ [extracellular space] ⇌ D-Glucuronate [cytosol] + H+ [cytosol] | several | - | B7R87_RS25885 | -
L-glutamine transport via ABC system | ATP [cytosol] + H2O [cytosol] + L-Glutamine [extracellular space] → ADP [cytosol] + L-Glutamine [cytosol] + H+ [cytosol] + Phosphate [cytosol] | several | 3.6.3.21 | (B7R87_RS22870 and B7R87_RS22865 and B7R87_RS28120) or (B7R87_RS28135 and B7R87_RS28130 and B7R87_RS25450 and WP_040913900.1) | -
L-glutamate transport via ABC system | ATP [cytosol] + H2O [cytosol] + L-Glutamate [extracellular space] → ADP [cytosol] + L-Glutamate [cytosol] + H+ [cytosol] + Phosphate [cytosol] | several | 3.6.3.21 | B7R87_RS22865 and B7R87_RS22860 | -
L glutamate transport via proton symport  reversible | L-Glutamate [extracellular space] + H+ [extracellular space] ⇌ L-Glutamate [cytosol] + H+ [cytosol] | several | - | B7R87_RS19405 | -
Glycine betaine transport via ABC system | ATP [cytosol] + H2O [cytosol] + Glycine betaine [extracellular space] → ADP [cytosol] + Glycine betaine [cytosol] + H+ [cytosol] + Phosphate [cytosol] | several | - | B7R87_RS18735 and B7R87_RS01145 and B7R87_RS01140 and B7R87_RS18740 | -
Glycine betaine transport via proton symport, reversible | Glycine betaine [extracellular space] + H+ [extracellular space] ⇌ Glycine betaine [cytosol] + H+ [cytosol] | several | - | B7R87_RS29045 | -
Glycogen transport in | Glycogen [extracellular space] → Glycogen [cytosol] | several | - | - | -
Glycerol transport via uniport (facilitated diffusion) | Glycerol [extracellular space] → Glycerol [cytosol] | several | - | B7R87_RS04940 | -
Hexanesulfonate transport via ABC system | ATP [cytosol] + H2O [cytosol] + Hexanesulfonate [extracellular space] → ADP [cytosol] + H+ [cytosol] + Phosphate [cytosol] + Hexanesulfonate [cytosol] | several | - | - | -
Hydroquinone transport inout via proton symport | H+ [extracellular space] + Hydroquinone [extracellular space] ⇌ H+ [cytosol] + Hydroquinone [cytosol] | several | - | - | -
Inosine transport in via proton symport | H+ [extracellular space] + Inosine [extracellular space] → H+ [cytosol] + Inosine [cytosol] | several | - | B7R87_RS31315 | -
Lactose transport via ABC system (import) | ATP [cytosol] + H2O [cytosol] + Lactose [extracellular space] → ADP [cytosol] + H+ [cytosol] + Lactose [cytosol] + Phosphate [cytosol] | several | - | B7R87_RS09465 and B7R87_RS09460 and B7R87_RS30980 | -
L lysine transport out via proton antiport reversible | L-Lysine [cytosol] + H+ [extracellular space] → H+ [cytosol] + L-Lysine [extracellular space] | several | - | leuE | -
L malate reversible transport via proton symport | H+ [extracellular space] + L-Malate [extracellular space] ⇌ H+ [cytosol] + L-Malate [cytosol] | several | - | B7R87_RS23570 | -
Maltose transport via ABC system | ATP [cytosol] + H2O [cytosol] + Maltose [extracellular space] → ADP [cytosol] + H+ [cytosol] + Maltose [cytosol] + Phosphate [cytosol] | several | 3.6.3.19 | B7R87_RS15060 and WP_078902342.1 and WP_078902409.1 | -
MALTHPabc | ATP [cytosol] + H2O [cytosol] + Maltoheptaose [extracellular space] → ADP [cytosol] + H+ [cytosol] + Maltoheptaose [cytosol] + Phosphate [cytosol] | several | - | B7R87_RS15060 and WP_078902342.1 and WP_078902409.1 | -
L-methionine transport via ABC system | ATP [cytosol] + H2O [cytosol] + L-Methionine [extracellular space] → ADP [cytosol] + H+ [cytosol] + L-Methionine [cytosol] + Phosphate [cytosol] | several | - | B7R87_RS04450 and B7R87_RS04445 and B7R87_RS04440 | -
Magnesium transport in/out via permease (no H+) | Magnesium [extracellular space] → Magnesium [cytosol] | several | - | B7R87_RS22355 or B7R87_RS16695 | -
Manganese transport via ABC system | ATP [cytosol] + H2O [cytosol] + Mn2+ [extracellular space] → ADP [cytosol] + H+ [cytosol] + Mn2+ [cytosol] + Phosphate [cytosol] | several | 3.6.3.35 | B7R87_RS12610 and B7R87_RS08805 | -
Sodium proton antiporter (H:NA is 2) | Sodium [cytosol] + 2 H+ [extracellular space] → 2 H+ [cytosol] + Sodium [extracellular space] | several | - | nhaA | -
Nitrate transport in via nitrite antiport | Nitrite [cytosol] + Nitrate [extracellular space] → Nitrate [cytosol] + Nitrite [extracellular space] | several | - | B7R87_RS08590 | -
O-antigen unit (O5) translocase | H+ [periplasm] + Undecaprenyl diphosphate galactose-rhamnose-mannose-abequose-acetyl [cytosol] → H+ [cytosol] + Undecaprenyl diphosphate galactose-rhamnose-mannose-abequose-acetyl [periplasm] | several | - | - | -
O-antigen unit (O5) translocase | Undecaprenyl diphosphate galactose-rhamnose-mannose-abequose-acetyl [periplasm] → Undecaprenyl diphosphate galactose-rhamnose-mannose-abequose-acetyl [extracellular space] | several | - | - | -
Pdima translocase | Phthiocerol dimycocerosate A (Mtb) [cytosol] → Phthiocerol dimycocerosate A (Mtb) [extracellular space] | several | - | - | -
Phosphate transport via ABC system | ATP [cytosol] + H2O [cytosol] + Phosphate [extracellular space] → ADP [cytosol] + H+ [cytosol] + 2 Phosphate [cytosol] | several | 3.6.3.27 | pstB | -
L-proline transport via ABC system | ATP [cytosol] + H2O [cytosol] + L-Proline [extracellular space] → ADP [cytosol] + H+ [cytosol] + Phosphate [cytosol] + L-Proline [cytosol] | several | - | B7R87_RS18735 and B7R87_RS01145 and B7R87_RS01140 and B7R87_RS18740 | -
Putrescine transport via ABC system | ATP [cytosol] + H2O [cytosol] + Putrescine [extracellular space] → ADP [cytosol] + H+ [cytosol] + Phosphate [cytosol] + Putrescine [cytosol] | several | 3.6.3.31 | (B7R87_RS29425 and B7R87_RS29415 and B7R87_RS24990 and B7R87_RS24980) or (B7R87_RS29420 and B7R87_RS29415 and B7R87_RS24990 and B7R87_RS24985) | -
Agmatine/putrescine antiporter (periplasm) | Putrescine [cytosol] + Agmatine [periplasm] ⇌ Agmatine [cytosol] + Putrescine [periplasm] | several | - | - | -
D-ribose transport via ABC system | ATP [cytosol] + H2O [cytosol] + D-Ribose [extracellular space] → ADP [cytosol] + H+ [cytosol] + Phosphate [cytosol] + D-Ribose [cytosol] | several | 3.6.3.17 | B7R87_RS15060 and WP_078902342.1 and WP_078902409.1 | -
Nicotinamide riboside transport into periplasm | N Ribosylnicotinamide C11H15N2O5 [extracellular space] → N Ribosylnicotinamide C11H15N2O5 [periplasm] | several | - | - | -
Nicotinamide riboside transport | N Ribosylnicotinamide C11H15N2O5 [periplasm] → N Ribosylnicotinamide C11H15N2O5 [cytosol] | several | - | B7R87_RS27025 or B7R87_RS03890 | -
L serine reversible transport via proton symport | H+ [extracellular space] + L-Serine [extracellular space] ⇌ H+ [cytosol] + L-Serine [cytosol] | several | - | B7R87_RS10365 | -
SKMt2 | H+ [extracellular space] + Shikimate [extracellular space] ⇌ H+ [cytosol] + Shikimate [cytosol] | several | - | B7R87_RS00600 | -
Spermidine transport via ABC system | ATP [cytosol] + H2O [cytosol] + Spermidine [extracellular space] → ADP [cytosol] + H+ [cytosol] + Phosphate [cytosol] + Spermidine [cytosol] | several | 3.6.3.31 | B7R87_RS29420 and B7R87_RS29415 and B7R87_RS24990 and B7R87_RS24985 | -
Sulfur diffusion | Sulfur [extracellular space] ⇌ Sulfur [cytosol] | several | - | none (spontaneous) | -
L threonine reversible transport via proton symport | H+ [extracellular space] + L-Threonine [extracellular space] ⇌ H+ [cytosol] + L-Threonine [cytosol] | several | - | B7R87_RS18615 | -
Trehalose  transport via ABC system | ATP [cytosol] + H2O [cytosol] + Trehalose [extracellular space] → ADP [cytosol] + H+ [cytosol] + Phosphate [cytosol] + Trehalose [cytosol] | several | - | B7R87_RS15060 and WP_078902342.1 and WP_078902409.1 | -
Uracil transport in via proton symport | H+ [extracellular space] + Uracil [extracellular space] → H+ [cytosol] + Uracil [cytosol] | several | - | B7R87_RS03930 | -
Urate permease | H+ [extracellular space] + Urate [extracellular space] ⇌ H+ [cytosol] + Urate [cytosol] | several | - | B7R87_RS27945 | -
Xanthine transport in via proton symport | H+ [extracellular space] + Xanthine [extracellular space] → H+ [cytosol] + Xanthine [cytosol] | several | - | B7R87_RS27945 | -
D-xylose transport via ABC system | ATP [cytosol] + H2O [cytosol] + D-Xylose [extracellular space] → ADP [cytosol] + H+ [cytosol] + Phosphate [cytosol] + D-Xylose [cytosol] | several | - | (B7R87_RS28080 and B7R87_RS28590 and B7R87_RS28075) or (B7R87_RS27140 and B7R87_RS27130 and B7R87_RS20940) or (B7R87_RS15060 and WP_078902342.1 and WP_078902409.1) | -
D-xylose transport in via proton symport | H+ [extracellular space] + D-Xylose [extracellular space] → H+ [cytosol] + D-Xylose [cytosol] | several | - | B7R87_RS31335 | -
Calcium efflux  via ABC system | ATP [cytosol] + Calcium [cytosol] + H2O [cytosol] → ADP [cytosol] + H+ [cytosol] + Phosphate [cytosol] + Calcium [extracellular space] | several | 3.6.3, 3.6.3.8 | WP_006350701.1 | -
Calcium transport inout via proton antiporter | Calcium [cytosol] + H+ [extracellular space] ⇌ H+ [cytosol] + Calcium [extracellular space] | several | - | B7R87_RS32310 | -
Citrate transport in via Ca complex | Calcium [extracellular space] + Citrate [extracellular space] + H+ [extracellular space] → Calcium [cytosol] + Citrate [cytosol] + H+ [cytosol] | several | - | B7R87_RS05155 | -
Cadminum transport out via antiport | Cadmium [cytosol] + H+ [extracellular space] + Potassium [extracellular space] → H+ [cytosol] + Potassium [cytosol] + Cadmium [extracellular space] | several | - | B7R87_RS29105 | -
NAKtr | Potassium [cytosol] + Sodium [extracellular space] → Sodium [cytosol] + Potassium [extracellular space] | several | - | B7R87_RS28840 | -
Potassium ABC transporter | ATP [cytosol] + H2O [cytosol] + Potassium [extracellular space] → ADP [cytosol] + H+ [cytosol] + Potassium [cytosol] + Phosphate [cytosol] | several | 3.6.3.12 | B7R87_RS28825 and kdpA and kdpB | -
Zinc transport out via antiport | Zinc [cytosol] + H+ [extracellular space] + Potassium [extracellular space] → H+ [cytosol] + Potassium [cytosol] + Zinc [extracellular space] | several | - | B7R87_RS29105 | -
Zinc transport via ABC system | ATP [cytosol] + H2O [cytosol] + Zinc [extracellular space] → ADP [cytosol] + H+ [cytosol] + Phosphate [cytosol] + Zinc [cytosol] | several | 3.6.3.5 | (B7R87_RS12610 and B7R87_RS08805) or (B7R87_RS32570 and B7R87_RS08795 and B7R87_RS08805) | -
Copper transport via ABC system | ATP [cytosol] + H2O [cytosol] + Cu2+ [extracellular space] → ADP [cytosol] + Cu2+ [cytosol] + H+ [cytosol] + Phosphate [cytosol] | several | 3.6.3.4 | B7R87_RS13405 | -
Copper export via ATPase | ATP [cytosol] + Cu2+ [cytosol] + H2O [cytosol] → ADP [cytosol] + H+ [cytosol] + Phosphate [cytosol] + Cu2+ [extracellular space] | several | 3.6.3.4 | B7R87_RS15610 or B7R87_RS13405 | -

Subsystem: Transport